One subsystem of cvulgaris_SEED_model (BioSystemsUM/merlinv4_paper), a genome-scale metabolic model of an organism or community that the file does not name: 3 reactions and 1 gene.
The model file names no subsystems; reactions are grouped by the subsystem or pathway that their identifiers have in BiGG, VMH, KEGG or MetaCyc, so a group may be only a fragment of its pathway.

1. tetrahydropteroyltriglutamate methyltransferase, EC 2.1.1.14
   Homocysteine + 5-Methyltetrahydropteroyltri-L-glutamate ⇌ L-Methionine + H4PteGlu3  (cytosol_0)
   Genes: maker_Scaffold_1412-augustus-gene-0.67-mRNA-1

2. tetrahydropteroyltriglutamate methyltransferase d0, EC 2.1.1.14
   Homocysteine + 5-Methyltetrahydropteroyltri-L-glutamate ⇌ L-Methionine + H4PteGlu3  (stroma_0)
   Genes: maker_Scaffold_1412-augustus-gene-0.67-mRNA-1

3. tetrahydropteroyltriglutamate methyltransferase x0, EC 2.1.1.14
   Homocysteine + 5-Methyltetrahydropteroyltri-L-glutamate ⇌ L-Methionine + H4PteGlu3  (peroxisome_0)
   Genes: maker_Scaffold_1412-augustus-gene-0.67-mRNA-1

Subsystem: L-methionine biosynthesis I